Squalene and cholesterol synthesis in Homo sapiens
Subsystem of recon2 (ImNotaGit/MTA), a genome-scale metabolic model of Homo sapiens. It holds 6 reactions and 5 genes.

reaction | equation | compartment | EC | gene rule | PMID
Desmosterol reductase | H+ + NADPH + desmosterol => NADP+ + cholesterol | endoplasmic reticulum | - | DHCR24 | 17015489, 18216769, 6833883, 11229876, 12121718
Hydroxymethylglutaryl CoA reductase (ir) in cytosol | 2 H+ + 2 NADPH + Hydroxymethylglutaryl-CoA => 2 NADP+ + CoA + (R)-mevalonate | cytosol | - | HMGCR | 17015489, 18216769, 6833883, 11229876
mevalonate kinase (atp) cytosol | ATP + (R)-mevalonate => ADP + H+ + (R)-5-phosphonatomevalonate(3-) | cytosol | - | MVK | 17015489, 18216769, 6833883, 11229876, 12121718
phosphomevalonate kinase, cytosol | ATP + (R)-5-phosphonatomevalonate(3-) => ADP + (R)-5-Diphosphomevalonate | cytosol | - | PMVK | 17015489, 18216769, 6833883, 11229876, 12121718
diphosphomevalonate decarboxylase, cytosol | ATP + (R)-5-Diphosphomevalonate => ADP + phosphate + CO2 + Isopentenyl diphosphate | cytosol | - | MVD | 17015489, 18216769, 6833883, 11229876, 12121718
isopentenyl-diphosphate D-isomerase | Isopentenyl diphosphate <=> Dimethylallyl diphosphate | cytosol | 5.3.3.2 | - | 17015489, 18216769, 6833883, 11229876, 12121718